One subsystem of AGORA2 Staphylococcus aureus M1193, a genome-scale metabolic model of Staphylococcus aureus M1193, version 2.01: 8 reactions and 8 genes.

1. 4-hydroxy-tetrahydrodipicolinate synthase
   L-Aspartate 4-semialdehyde + Pyruvate <=> 4-hydroxy-tetrahydrodipicolinate + Water + proton  (cytosol)
   Genes: 1303784.3.2178.peg

2. 4-hydroxy-tetrahydrodipicolinate reductase
   4-hydroxy-tetrahydrodipicolinate + proton + Nicotinamide adenine dinucleotide - reduced <=> Water + Nicotinamide adenine dinucleotide + 2,3,4,5-Tetrahydrodipicolinate  (cytosol)
   Genes: 1303784.3.2179.peg

3. L,L-diaminopimelate aminotransferase (irreversible)
   L-glutamate + Water + proton + 2,3,4,5-Tetrahydrodipicolinate => LL-2,6-Diaminoheptanedioate + 2-Oxoglutarate  (cytosol)
   Genes: 1303784.3.2180.peg

4. diaminopimelate epimerase, EC 5.1.1.7
   LL-2,6-Diaminoheptanedioate <=> meso-2,6-Diaminoheptanedioate  (cytosol)
   Genes: I893_RS14895

5. diaminopimelate decarboxylase, EC 4.1.1.20
   meso-2,6-Diaminoheptanedioate + proton => Carbon dioxide + L-lysine  (cytosol)
   Genes: 1303784.3.2463_21.peg

6. lysine decarboxylase, EC 4.1.1.18
   proton + L-lysine => 1,5-Diaminopentane + Carbon dioxide  (cytosol)
   Genes: I893_RS10395

7. Acetyl-L,L-diaminopimelate aminotransferase, EC 2.6.1.-
   2-Oxoglutarate + N6-Acetyl-LL-2,6-diaminoheptanedioate <=> N Acetyl L 2 amino 6 oxopimelate + L-glutamate  (cytosol)
   Genes: 1303784.3.2181.peg

8. N-acetyl-L,L-diaminopimelate deacetylase irreversible
   Water + N6-Acetyl-LL-2,6-diaminoheptanedioate => LL-2,6-Diaminoheptanedioate + Acetate  (cytosol)
   Genes: 1303784.3.2182_18.peg

Genes: 1303784.3.2180.peg, 1303784.3.2179.peg, 1303784.3.2178.peg, 1303784.3.2181.peg, 1303784.3.2182_18.peg, 1303784.3.2463_21.peg, I893_RS14895, I893_RS10395

Subsystem: Lysine metabolism